# Metabolic pathways - Burkholderia anthina (part 6 of 6)
KEGG pathway bann01100
Organism: Burkholderia anthina (Prokaryotes > Bacteria > Betaproteobacteria > Burkholderia)
Projected from a reference pathway through KEGG orthologs, so not all of it need apply to this organism.
Only part of this genome's gene assignments is listed here.

[Further reactions]
* Formate <=> CO2. Formate + NAD+ <=> H+ + CO2 + NADH (R00519, EC 1.17.1.9). Catalysed by formate dehydrogenase major subunit: fdhF (JFN94_04970), fdnG (JFN94_22660); formate dehydrogenase iron-sulfur subunit: fdxH (JFN94_22665); formate dehydrogenase subunit gamma: JFN94_04980, JFN94_22670.
* 4-Guanidinobutanoate <=> 4-Aminobutanoate. 4-Guanidinobutanoate + H2O <=> 4-Aminobutanoate + Urea (R01990, EC 3.5.3.7). Catalysed by guanidinobutyrase: speB (JFN94_16730), speB (JFN94_19760).
* L-Arginine <=> D-Arginine (R00567, EC 5.1.1.10). Catalysed by amino-acid racemase: JFN94_10895.
* D-Arginine <=> 5-Guanidino-2-oxopentanoate. D-Arginine + 2-Oxo acid <=> 5-Guanidino-2-oxopentanoate + D-Amino acid (R02924, EC 2.6.1.21). Catalysed by D-alanine transaminase: JFN94_14825.
* L-Arginine <=> 5-Guanidino-2-oxopentanoate. L-Arginine + Pyruvate <=> 5-Guanidino-2-oxopentanoate + L-Alanine (R08197, EC 2.6.1.84). Catalysed by arginine:pyruvate transaminase: JFN94_23195.
* Indole <=> L-Tryptophan. L-Serine + Indole <=> L-Tryptophan + H2O (R00674, EC 4.2.1.20). Catalysed by tryptophan synthase alpha chain: JFN94_22545; tryptophan synthase beta chain: trpB.
* Pyridoxamine phosphate <=> Pyridoxamine. ATP + Pyridoxamine <=> ADP + Pyridoxamine phosphate (R02493, EC 2.7.1.35). Catalysed by pyridoxine kinase: pdxY.
* 3,4-Dihydroxy-9,10-secoandrosta-1,3,5(10)-triene-9,17-dione <=> 3-Hydroxy-5,9,17-trioxo-4,5:9,10-disecoandrosta-1(10),2-dien-4-oate. 3,4-Dihydroxy-9,10-secoandrosta-1,3,5(10)-triene-9,17-dione + Oxygen <=> 3-Hydroxy-5,9,17-trioxo-4,5:9,10-disecoandrosta-1(10),2-dien-4-oate (R04597, EC 1.13.11.25). Catalysed by 3,4-dihydroxy-9,10-secoandrosta-1,3,5(10)-triene-9,17-dione 4,5-dioxygenase: JFN94_25820.
* 3-[(3aS,4S,7aS)-7a-Methyl-1,5-dioxo-octahydro-1H-inden-4-yl]propanoate <=> 3-[(3aS,4S,7aS)-7a-Methyl-1,5-dioxo-octahydro-1H-inden-4-yl]propanoyl-CoA. ATP + 3-[(3aS,4S,7aS)-7a-Methyl-1,5-dioxo-octahydro-1H-inden-4-yl]propanoate + CoA <=> AMP + Diphosphate + 3-[(3aS,4S,7aS)-7a-Methyl-1,5-dioxo-octahydro-1H-inden-4-yl]propanoyl-CoA (R10769, EC 6.2.1.41). Catalysed by HIP---CoA ligase: JFN94_26150.
* dTTP <=> dTMP. dTTP + H2O <=> dTMP + Diphosphate (R11323, EC 3.6.1.-). Catalysed by nucleoside triphosphate pyrophosphatase: maf.
* Thymidine <=> dTMP. dTMP + H2O <=> Thymidine + Orthophosphate (R01569, EC 3.1.3.5). Catalysed by 5'/3'-nucleotidase: surE.
* 7,8-Diaminononanoate <=> 8-Amino-7-(carboxyamino)nonanoate. 7,8-Diaminononanoate + CO2 <=> 8-Amino-7-(carboxyamino)nonanoate (R12933, EC 6.3.3.3). Catalysed by dethiobiotin synthetase: bioD.
* 3-Oxopimeloyl-CoA <=> Glutaryl-CoA. 3-Oxopimeloyl-CoA + CoA <=> Glutaryl-CoA + Acetyl-CoA (R05586, EC 2.3.1.16). Catalysed by acetyl-CoA acyltransferase: JFN94_13945.
* (S)-Ureidoglycolate <=> Urea. (S)-Ureidoglycolate <=> Glyoxylate + Urea (R00776, EC 4.3.2.3). Catalysed by ureidoglycolate lyase: JFN94_02965.
* Urea <=> HCO3-. Urea + 2 H2O <=> HCO3- + 2 Ammonia (R13420, EC 3.5.1.5). Catalysed by urease subunit alpha: ureC (JFN94_04335); urease subunit gamma: ureA (JFN94_04345).
* HCO3- <=> CO2. HCO3- + H+ <=> CO2 + H2O (R10092, EC 4.2.1.1). Catalysed by carbonic anhydrase: JFN94_11605, can (JFN94_15010).
* 4a-Hydroxytetrahydrobiopterin <=> Dihydrobiopterin. 4a-Hydroxytetrahydrobiopterin <=> Dihydrobiopterin + H2O (R04734, EC 4.2.1.96). Catalysed by 4a-hydroxytetrahydrobiopterin dehydratase: JFN94_00370.
* O-Acetyl-L-serine <=> S-Sulfo-L-cysteine. O-Acetyl-L-serine + Thiosulfate <=> S-Sulfo-L-cysteine + Acetate (R03132, EC 2.5.1.144). Catalysed by S-sulfo-L-cysteine synthase (O-acetyl-L-serine-dependent): cysM (JFN94_05095).
* Naringenin <=> Naringenin 7-O-beta-D-glucoside. Naringenin 7-O-beta-D-glucoside + H2O <=> Naringenin + beta-D-Glucose (R13081, EC 3.2.1.21). Catalysed by beta-glucosidase: JFN94_17245, JFN94_23785.
* (S)-4-Hydroxymandelonitrile <=> Dhurrin. Dhurrin + H2O <=> (S)-4-Hydroxymandelonitrile + beta-D-Glucose (R10035, EC 3.2.1.21). Catalysed by beta-glucosidase: JFN94_17245, JFN94_23785.
* Reduced FMN <=> Dimethylbenzimidazole. Reduced FMN + Oxygen <=> Dimethylbenzimidazole + D-Erythrose 4-phosphate + H2O (R09083, EC 1.13.11.79). Catalysed by 5,6-dimethylbenzimidazole synthase: bluB (JFN94_03885).
* Reduced FMN <=> Prenylated FMNH2. Dimethylallyl phosphate + Reduced FMN <=> Prenylated FMNH2 + Orthophosphate (R11225, EC 2.5.1.129). Catalysed by flavin prenyltransferase: JFN94_02235, JFN94_29205.
* Methylamine <=> Formaldehyde. Methylamine + H2O + 2 Amicyanin <=> Formaldehyde + Ammonia + 2 Reduced amicyanin + 2 H+ (R00606, EC 1.4.9.1). Catalysed by quinohemoprotein amine dehydrogenase: peaA (JFN94_21045).
* Formaldehyde <=> Formate. Formaldehyde + NAD+ + H2O <=> Formate + NADH + H+ (R00604, EC 1.2.1.46). Catalysed by glutathione-independent formaldehyde dehydrogenase: fdhA (JFN94_29505).
* S-Formylglutathione <=> Formate. S-Formylglutathione + H2O <=> Formate + Glutathione (R00527, EC 3.1.2.12). Catalysed by S-formylglutathione hydrolase: fghA (JFN94_13360).
* 5,6,7,8-Tetrahydromethanopterin + Formaldehyde <=> 5,10-Methylenetetrahydromethanopterin. 5,6,7,8-Tetrahydromethanopterin + Formaldehyde <=> 5,10-Methylenetetrahydromethanopterin + H2O (R08058, EC 4.2.1.147). Catalysed by 5,6,7,8-tetrahydromethanopterin hydro-lyase: fae (JFN94_19620).
* D-Galactaro-1,5-lactone <=> D-Galactaro-1,4-lactone (R10846, EC 5.4.1.4). Catalysed by D-galactarolactone isomerase: JFN94_26560.
* Molybdoenzyme molybdenum cofactor <=> Guanylyl molybdenum cofactor. Molybdoenzyme molybdenum cofactor + GTP <=> Guanylyl molybdenum cofactor + Diphosphate (R11581, EC 2.7.7.77). Catalysed by molybdenum cofactor guanylyltransferase: mobA (JFN94_05370).
* Molybdoenzyme molybdenum cofactor <=> Cytidylyl molybdenum cofactor. Molybdoenzyme molybdenum cofactor + CTP <=> Cytidylyl molybdenum cofactor + Diphosphate (R11582, EC 2.7.7.76). Catalysed by molybdenum cofactor cytidylyltransferase: JFN94_28190.
* 5-Oxoproline <=> L-Glutamate. ATP + 5-Oxoproline + 2 H2O <=> ADP + Orthophosphate + L-Glutamate (R00251, EC 3.5.2.9). Catalysed by 5-oxoprolinase (ATP-hydrolysing): JFN94_20430; 5-oxoprolinase (ATP-hydrolysing) subunit A: pxpA (JFN94_15525); 5-oxoprolinase (ATP-hydrolysing) subunit B: pxpB (JFN94_15515).
* D-Tagatose 1,6-bisphosphate <=> D-Glyceraldehyde 3-phosphate. D-Tagatose 1,6-bisphosphate <=> Glycerone phosphate + D-Glyceraldehyde 3-phosphate (R01069, EC 4.1.2.40). Catalysed by D-tagatose-1,6-bisphosphate aldolase subunit GatZ/KbaZ: JFN94_13320.
* myo-Inositol 4-phosphate <=> myo-Inositol. myo-Inositol 4-phosphate + H2O <=> myo-Inositol + Orthophosphate (R01186, EC 3.1.3.25). Catalysed by myo-inositol-1(or 4)-monophosphatase: JFN94_10610.
* 4-Aminobutyraldehyde <=> 4-Aminobutanoate. 4-Aminobutyraldehyde + NADP+ + H2O <=> 4-Aminobutanoate + NADPH + H+ (R01986, EC 1.2.1.3). Catalysed by aldehyde dehydrogenase (NAD+): JFN94_08895, JFN94_12445, JFN94_19945, JFN94_28570.
* 4-Aminobutyraldehyde <=> 4-Aminobutanoate. 4-Aminobutyraldehyde + NAD+ + H2O <=> 4-Aminobutanoate + NADH + H+ (R02549, EC 1.2.1.3). Catalysed by aldehyde dehydrogenase (NAD+): JFN94_08895, JFN94_12445, JFN94_19945, JFN94_28570.
* Putrescine <=> N-Acetylputrescine. Acetyl-CoA + Putrescine <=> CoA + N-Acetylputrescine (R01154, EC 2.3.1.57). Catalysed by diamine N-acetyltransferase: speG (JFN94_16170).
* 5-Hydroxy-N-formylkynurenine <=> 5-Hydroxykynurenine. 5-Hydroxy-N-formylkynurenine + H2O <=> 5-Hydroxykynurenine + Formate (R04911, EC 3.5.1.9). Catalysed by arylformamidase: JFN94_08615; arylformamidase: kynB.
* Creatinine <=> N-Methylhydantoin. Creatinine + H2O <=> N-Methylhydantoin + Ammonia (R02922, EC 3.5.4.21). Catalysed by cytosine/creatinine deaminase: codA.
* L-Glutamate 5-semialdehyde <=> L-Glutamate. L-Glutamate 5-semialdehyde + NAD+ + H2O <=> L-Glutamate + NADH + H+ (R00245, EC 1.2.1.88). Catalysed by RHH-type transcriptional regulator, proline utilization regulon repressor / proline dehydrogenase / delta 1-pyrroline-5-carboxylate dehydrogenase: putA.
* sn-Glycerol 3-phosphate <=> Glycerone phosphate. sn-Glycerol 3-phosphate + NAD+ <=> Glycerone phosphate + NADH + H+ (R00842, EC 1.1.1.94). Catalysed by glycerol-3-phosphate dehydrogenase (NAD(P)+): JFN94_14630.
* sn-Glycerol 3-phosphate <=> Glycerone phosphate. sn-Glycerol 3-phosphate + NADP+ <=> Glycerone phosphate + NADPH + H+ (R00844, EC 1.1.1.94). Catalysed by glycerol-3-phosphate dehydrogenase (NAD(P)+): JFN94_14630.
* sn-Glycerol 3-phosphate <=> Glycerol. ATP + Glycerol <=> ADP + sn-Glycerol 3-phosphate (R00847, EC 2.7.1.30). Catalysed by glycerol kinase: glpK (JFN94_13740).
* sn-Glycerol 3-phosphate <=> Glycerone phosphate. sn-Glycerol 3-phosphate + FAD <=> Glycerone phosphate + FADH2 (R00848, EC 1.1.5.3). Catalysed by glycerol-3-phosphate dehydrogenase: glpD (JFN94_13735).
* sn-Glycerol 3-phosphate <=> 1-Acyl-sn-glycerol 3-phosphate. Acyl phosphate + sn-Glycerol 3-phosphate <=> 1-Acyl-sn-glycerol 3-phosphate + Orthophosphate (R12241, EC 2.3.1.275). Catalysed by acyl phosphate:glycerol-3-phosphate acyltransferase: plsY (JFN94_13140).
* N-Acetyl-D-glucosamine 6-phosphate <=> D-Glucosamine 6-phosphate. N-Acetyl-D-glucosamine 6-phosphate + H2O <=> D-Glucosamine 6-phosphate + Acetate (R02059, EC 3.5.1.25). Catalysed by N-acetylglucosamine-6-phosphate deacetylase: nagA (JFN94_14490).
* Ethanolamine <=> Acetaldehyde. Ethanolamine <=> Acetaldehyde + Ammonia (R00749, EC 4.3.1.7). Catalysed by ethanolamine ammonia-lyase large subunit: JFN94_00615; ethanolamine ammonia-lyase small subunit: eutC (JFN94_00620).
* CDP-diacylglycerol <=> Phosphatidylglycerophosphate. CDP-diacylglycerol + sn-Glycerol 3-phosphate <=> CMP + Phosphatidylglycerophosphate (R01801, EC 2.7.8.5). Catalysed by CDP-diacylglycerol---glycerol-3-phosphate 3-phosphatidyltransferase: pgsA (JFN94_05545).
* Cardiolipin <=> Phosphatidylglycerol. 2 Phosphatidylglycerol <=> Cardiolipin + Glycerol (R07390, EC 2.7.8.-). Catalysed by cardiolipin synthase A/B: cls (JFN94_10245), clsB (JFN94_13965).
* D-Glucose 6-phosphate <=> D-Fructose 6-phosphate (R00771, EC 5.3.1.9). Catalysed by glucose-6-phosphate isomerase: pgi.
* D-Ornithine <=> 5-Amino-2-oxopentanoic acid. D-Ornithine + 2-Oxo acid <=> 5-Amino-2-oxopentanoic acid + D-Amino acid (R02459, EC 2.6.1.21). Catalysed by D-alanine transaminase: JFN94_14825.
* Cys-Gly <=> Glycine + L-Cysteine. Cys-Gly + H2O <=> L-Cysteine + Glycine (R00899, EC 3.4.11.2). Catalysed by aminopeptidase N: pepN (JFN94_04890).
* Glutathione <=> R-S-Glutathione. RX + Glutathione <=> Halide + R-S-Glutathione (R03522, EC 2.5.1.18). Catalysed by glutathione S-transferase: gstA (JFN94_19840), yfcF (JFN94_21355).
* R-S-Cysteinylglycine <=> S-Substituted L-cysteine. R-S-Cysteinylglycine + H2O <=> S-Substituted L-cysteine + Glycine (R04951, EC 3.4.11.2). Catalysed by aminopeptidase N: pepN.
* Glutathione disulfide <=> Glutathione. 2 Glutathione + NADP+ <=> Glutathione disulfide + NADPH + H+ (R00115, EC 1.8.1.7). Catalysed by glutathione reductase (NADPH): gor (JFN94_15355).
* Glutathione disulfide <=> Glutathione. Hydrogen peroxide + 2 Glutathione <=> Glutathione disulfide + 2 H2O (R00274, EC 1.11.1.9). Catalysed by glutathione peroxidase: JFN94_10250.
* Peptide <=> L-Proline. Peptide + H2O <=> L-Proline + Peptide (R00135, EC 3.4.11.5). Catalysed by proline iminopeptidase: pip (JFN94_23380).
* 4-Hydroxy-2-oxoglutarate <=> Glyoxylate. 4-Hydroxy-2-oxoglutarate <=> Pyruvate + Glyoxylate (R00470, EC 4.1.3.42). Catalysed by 2-dehydro-3-deoxyphosphogluconate aldolase / (4S)-4-hydroxy-2-oxoglutarate aldolase: eda.
* L-Asparagine <=> L-Aspartate. L-Asparagine + H2O <=> L-Aspartate + Ammonia (R00485, EC 3.5.1.1). Catalysed by L-asparaginase / beta-aspartyl-peptidase: JFN94_23635.
* L-Asparagine <=> L-Aspartate. ATP + L-Aspartate + L-Glutamine + H2O <=> AMP + Diphosphate + L-Asparagine + L-Glutamate (R00578, EC 6.3.5.4). Catalysed by asparagine synthase (glutamine-hydrolysing): asnB (JFN94_28315).
* ITP <=> IMP. ITP + H2O <=> IMP + Diphosphate (R00720, EC 3.6.1.66). Catalysed by XTP/dITP diphosphohydrolase: rdgB.
* ITP <=> IDP. ATP + IDP <=> ADP + ITP (R00722, EC 2.7.4.6). Catalysed by nucleoside-diphosphate kinase: ndk.
* Ethanol <=> Acetaldehyde. Ethanol + NADP+ <=> Acetaldehyde + NADPH + H+ (R00746, EC 1.1.1.2). Catalysed by alcohol dehydrogenase (NADP+): JFN94_15880.
* D-Ribose <=> D-Ribose 5-phosphate. ATP + D-Ribose <=> ADP + D-Ribose 5-phosphate (R01051, EC 2.7.1.15). Catalysed by ribokinase: rbsK (JFN94_07440), rbsK (JFN94_08180).
* Butanal <=> Butanoyl-CoA. Butanal + CoA + NAD+ <=> Butanoyl-CoA + NADH + H+ (R01172, EC 1.2.1.10, 1.2.1.87). Catalysed by acetaldehyde/propanal dehydrogenase: JFN94_19130, JFN94_25655.
* 5-Methylcytosine <=> Thymine. 5-Methylcytosine + H2O <=> Thymine + Ammonia (R01411, EC 3.5.4.1). Catalysed by cytosine/creatinine deaminase: codA.
* Cob(I)alamin <=> Cobamide coenzyme. ATP + Cob(I)alamin <=> Triphosphate + Cobamide coenzyme (R01492, EC 2.5.1.17). Catalysed by cob(I)alamin adenosyltransferase: cobO.
* Deoxycytidine <=> dCMP. dCMP + H2O <=> Deoxycytidine + Orthophosphate (R01664, EC 3.1.3.5). Catalysed by 5'/3'-nucleotidase: surE.
* 2-Keto-D-gluconic acid <=> D-Gluconic acid. D-Gluconic acid + FAD <=> 2-Keto-D-gluconic acid + FADH2 (R01741, EC 1.1.99.3). Catalysed by gluconate 2-dehydrogenase gamma chain: JFN94_23920.
* O-Acetyl-L-homoserine <=> L-Homoserine. Acetyl-CoA + L-Homoserine <=> CoA + O-Acetyl-L-homoserine (R01776, EC 2.3.1.31). Catalysed by homoserine O-acetyltransferase/O-succinyltransferase: JFN94_15855.
* Imidazole-4-acetaldehyde <=> Imidazole-4-acetate. Imidazole-4-acetaldehyde + NAD+ + H2O <=> Imidazole-4-acetate + NADH + H+ (R04065, EC 1.2.1.3). Catalysed by aldehyde dehydrogenase (NAD+): JFN94_08895, JFN94_12445, JFN94_19945, JFN94_28570.
* (S)-Lactaldehyde <=> (S)-Lactate. (S)-Lactaldehyde + NAD+ + H2O <=> (S)-Lactate + NADH + H+ (R01446, EC 1.2.1.22). Catalysed by lactaldehyde dehydrogenase / glycolaldehyde dehydrogenase: aldA.
* Nicotinamide-beta-riboside <=> Nicotinamide D-ribonucleotide. Nicotinamide D-ribonucleotide + H2O <=> Nicotinamide-beta-riboside + Orthophosphate (R02323, EC 3.1.3.5). Catalysed by 5'/3'-nucleotidase: surE.
* Nicotinamide D-ribonucleotide <=> NAD+. ATP + Nicotinamide D-ribonucleotide <=> Diphosphate + NAD+ (R00137, EC 2.7.7.1, 2.7.7.18). Catalysed by nicotinate-nucleotide adenylyltransferase: JFN94_11800; bifunctional NMN adenylyltransferase/nudix hydrolase: JFN94_28475.
* Nicotinamide D-ribonucleotide <=> Nicotinamide. Nicotinamide D-ribonucleotide + Diphosphate <=> Nicotinamide + 5-Phospho-alpha-D-ribose 1-diphosphate (R01271, EC 2.4.2.12). Catalysed by nicotinamide phosphoribosyltransferase: JFN94_28470.
* Nicotinamide D-ribonucleotide <=> Nicotinate D-ribonucleotide. Nicotinamide D-ribonucleotide + H2O <=> Nicotinate D-ribonucleotide + Ammonia (R02322, EC 3.5.1.42). Catalysed by nicotinamide-nucleotide amidase: JFN94_02860.
* Deoxyuridine <=> dUMP. dUMP + H2O <=> Deoxyuridine + Orthophosphate (R02102, EC 3.1.3.5). Catalysed by 5'/3'-nucleotidase: surE.
* (R)-S-Lactoylglutathione <=> Methylglyoxal. (R)-S-Lactoylglutathione <=> Glutathione + Methylglyoxal (R02530, EC 4.4.1.5). Catalysed by lactoylglutathione lyase: gloA (JFN94_13880).
* beta-D-Fructose 6-phosphate <=> alpha-D-Glucose 6-phosphate. alpha-D-Glucose 6-phosphate <=> beta-D-Fructose 6-phosphate (R02740, EC 5.3.1.9). Catalysed by glucose-6-phosphate isomerase: pgi.
* 2-Deoxy-D-ribose 5-phosphate <=> Deoxyribose. 2-Deoxy-D-ribose 5-phosphate + ADP <=> Deoxyribose + ATP (R02750, EC 2.7.1.15). Catalysed by ribokinase: rbsK.
* 3-Oxoacyl-[acyl-carrier protein] <=> (3R)-3-Hydroxyacyl-[acyl-carrier protein]. (3R)-3-Hydroxyacyl-[acyl-carrier protein] + NADP+ <=> 3-Oxoacyl-[acyl-carrier protein] + NADPH + H+ (R02767, EC 1.1.1.100). Catalysed by 3-oxoacyl-[acyl-carrier protein] reductase: JFN94_12450, JFN94_12760, JFN94_28130.
* (3R)-3-Hydroxyacyl-[acyl-carrier protein] <=> trans-2,3-Dehydroacyl-[acyl-carrier protein]. (3R)-3-Hydroxyacyl-[acyl-carrier protein] <=> trans-2,3-Dehydroacyl-[acyl-carrier protein] + H2O (R10208, EC 4.2.1.59). Catalysed by 3-hydroxyacyl-[acyl-carrier-protein] dehydratase: fabZ.
* UDP-N-acetylmuramoyl-L-alanyl-gamma-D-glutamyl-L-lysine <=> UDPMurNAc(oyl-L-Ala-D-gamma-Glu-L-Lys-D-Ala-D-Ala). ATP + UDP-N-acetylmuramoyl-L-alanyl-gamma-D-glutamyl-L-lysine + D-Alanyl-D-alanine <=> ADP + Orthophosphate + UDPMurNAc(oyl-L-Ala-D-gamma-Glu-L-Lys-D-Ala-D-Ala) (R04573, EC 6.3.2.10). Catalysed by UDP-N-acetylmuramoyl-tripeptide--D-alanyl-D-alanine ligase: murF.
* UDPMurNAc(oyl-L-Ala-D-gamma-Glu-L-Lys-D-Ala-D-Ala) <=> MurAc(oyl-L-Ala-D-gamma-Glu-L-Lys-D-Ala-D-Ala)-diphospho-undecaprenol. UDPMurNAc(oyl-L-Ala-D-gamma-Glu-L-Lys-D-Ala-D-Ala) + di-trans,poly-cis-Undecaprenyl phosphate <=> UMP + MurAc(oyl-L-Ala-D-gamma-Glu-L-Lys-D-Ala-D-Ala)-diphospho-undecaprenol (R05629, EC 2.7.8.13). Catalysed by phospho-N-acetylmuramoyl-pentapeptide-transferase: JFN94_02510.
* MurAc(oyl-L-Ala-D-gamma-Glu-L-Lys-D-Ala-D-Ala)-diphospho-undecaprenol <=> Undecaprenyl-diphospho-N-acetylmuramoyl-(N-acetylglucosamine)-L-alanyl-gamma-D-glutamyl-L-lysyl-D-alanyl-D-alanine. MurAc(oyl-L-Ala-D-gamma-Glu-L-Lys-D-Ala-D-Ala)-diphospho-undecaprenol + UDP-N-acetyl-alpha-D-glucosamine <=> Undecaprenyl-diphospho-N-acetylmuramoyl-(N-acetylglucosamine)-L-alanyl-gamma-D-glutamyl-L-lysyl-D-alanyl-D-alanine + UDP (R05662, EC 2.4.1.227). Catalysed by UDP-N-acetylglucosamine--N-acetylmuramyl-(pentapeptide) pyrophosphoryl-undecaprenol N-acetylglucosamine transferase: murG.
* XTP <=> Xanthosine 5'-phosphate. XTP + H2O <=> Xanthosine 5'-phosphate + Diphosphate (R02720, EC 3.6.1.66). Catalysed by XTP/dITP diphosphohydrolase: rdgB.
* UDP-N-acetylmuramoyl-L-alanine <=> UDP-N-acetylmuramate. ATP + UDP-N-acetylmuramate + L-Alanine <=> ADP + Orthophosphate + UDP-N-acetylmuramoyl-L-alanine (R03193, EC 6.3.2.8). Catalysed by UDP-N-acetylmuramate--alanine ligase: JFN94_02530.
* 4-Trimethylammoniobutanal <=> 4-Trimethylammoniobutanoate. 4-Trimethylammoniobutanal + NAD+ + H2O <=> 4-Trimethylammoniobutanoate + NADH + H+ (R03283, EC 1.2.1.3). Catalysed by aldehyde dehydrogenase (NAD+): JFN94_08895, JFN94_12445, JFN94_19945, JFN94_28570.
* 3-Hydroxyphenylacetate <=> 3,4-Dihydroxyphenylacetate. 3-Hydroxyphenylacetate + Oxygen + NADH + H+ <=> 3,4-Dihydroxyphenylacetate + NAD+ + H2O (R03299, EC 1.14.14.9). Catalysed by flavin reductase (NADH): hpaC.
* 2-Carboxy-2,5-dihydro-5-oxofuran-2-acetate <=> 3-Carboxy-cis,cis-muconate (R03307, EC 5.5.1.2). Catalysed by 3-carboxy-cis,cis-muconate cycloisomerase: JFN94_18515.
* 3-Carboxy-cis,cis-muconate <=> 3,4-Dihydroxybenzoate. 3,4-Dihydroxybenzoate + Oxygen <=> 3-Carboxy-cis,cis-muconate (R01631, EC 1.13.11.3). Catalysed by protocatechuate 3,4-dioxygenase, alpha subunit: pcaG (JFN94_23680); protocatechuate 3,4-dioxygenase, beta subunit: pcaH (JFN94_23685).
* 3-(2,3-Dihydroxyphenyl)propanoate <=> 2-Hydroxy-6-oxonona-2,4-diene-1,9-dioate. 3-(2,3-Dihydroxyphenyl)propanoate + Oxygen <=> 2-Hydroxy-6-oxonona-2,4-diene-1,9-dioate (R04376, EC 1.13.11.16). Catalysed by 2,3-dihydroxyphenylpropionate 1,2-dioxygenase: JFN94_26795.
* 2-Carboxy-2,5-dihydro-5-oxofuran-2-acetate <=> 2-Oxo-2,3-dihydrofuran-5-acetate. 2-Carboxy-2,5-dihydro-5-oxofuran-2-acetate <=> 2-Oxo-2,3-dihydrofuran-5-acetate + CO2 (R03470, EC 4.1.1.44). Catalysed by 4-carboxymuconolactone decarboxylase: JFN94_09275, pcaC (JFN94_18525), JFN94_20960, JFN94_23265, JFN94_29680.
* 3'-AMP <=> Adenosine. 3'-AMP + H2O <=> Adenosine + Orthophosphate (R01562, EC 3.1.3.6). Catalysed by 5'/3'-nucleotidase: surE.
* 3'-UMP <=> Uridine. 3'-UMP + H2O <=> Uridine + Orthophosphate (R01877, EC 3.1.3.6). Catalysed by 5'/3'-nucleotidase: surE.
* Carbamate <=> Carbamoyl phosphate. ATP + Carbamate <=> ADP + Carbamoyl phosphate (R01395, EC 6.3.5.5). Catalysed by carbamoyl-phosphate synthase large subunit: carB; carbamoyl-phosphate synthase small subunit: carA.
* L-Selenocysteine <=> L-Alanine + Hydrogen selenide. L-Selenocysteine + Reduced acceptor <=> Hydrogen selenide + L-Alanine + Acceptor (R03599, EC 4.4.1.16). Catalysed by cysteine desulfurase / selenocysteine lyase: JFN94_20355.
* Hydrogen selenide <=> Selenophosphoric acid. ATP + Hydrogen selenide + H2O <=> AMP + Selenophosphoric acid + Orthophosphate (R03595, EC 2.7.9.3). Catalysed by selenide, water dikinase: selD (JFN94_17130).
* Glutaminyl-tRNA <=> L-Glutamine. ATP + L-Glutamine + tRNA(Gln) <=> AMP + Diphosphate + Glutaminyl-tRNA (R03652, EC 6.1.1.18). Catalysed by glutaminyl-tRNA synthetase: JFN94_07165.
* Glutaminyl-tRNA <=> L-Glutamyl-tRNA(Gln). Glutaminyl-tRNA + L-Glutamate + Orthophosphate + ADP <=> L-Glutamyl-tRNA(Gln) + L-Glutamine + ATP + H2O (R03905, EC 6.3.5.7). Catalysed by aspartyl-tRNA(Asn)/glutamyl-tRNA(Gln) amidotransferase subunit A: JFN94_04930, gatA (JFN94_15900), JFN94_26830; aspartyl-tRNA(Asn)/glutamyl-tRNA(Gln) amidotransferase subunit B: gatB (JFN94_15895); aspartyl-tRNA(Asn)/glutamyl-tRNA(Gln) amidotransferase subunit C: gatC (JFN94_15905).
* 3'-CMP <=> Cytidine. 3'-CMP + H2O <=> Cytidine + Orthophosphate (R02370, EC 3.1.3.6). Catalysed by 5'/3'-nucleotidase: surE.
* 3-Hydroxyisovaleryl-CoA <=> 3-Methylcrotonyl-CoA. 3-Hydroxyisovaleryl-CoA <=> 3-Methylcrotonyl-CoA + H2O (R04137, EC 4.2.1.17). Catalysed by enoyl-CoA hydratase: JFN94_02415.
* 2-Aminoethylphosphonate <=> Phosphonoacetaldehyde. 2-Aminoethylphosphonate + Pyruvate <=> Phosphonoacetaldehyde + L-Alanine (R04152, EC 2.6.1.37). Catalysed by 2-aminoethylphosphonate-pyruvate transaminase: JFN94_16105, JFN94_23420.
* (2S,3S)-3-Hydroxy-2-methylbutanoyl-CoA <=> 2-Methylbut-2-enoyl-CoA. (2S,3S)-3-Hydroxy-2-methylbutanoyl-CoA <=> 2-Methylbut-2-enoyl-CoA + H2O (R04204, EC 4.2.1.17). Catalysed by enoyl-CoA hydratase: JFN94_02415.
* 2-Methylbut-2-enoyl-CoA <=> (S)-2-Methylbutanoyl-CoA. (S)-2-Methylbutanoyl-CoA + Acceptor <=> 2-Methylbut-2-enoyl-CoA + Reduced acceptor (R03172, EC 1.3.8.7). Catalysed by acyl-CoA dehydrogenase: JFN94_18955.
* O-1-Alk-1-enyl-2-acyl-sn-glycero-3-phosphoethanolamine <=> 1-Alkenyl-2-acylglycerol. O-1-Alk-1-enyl-2-acyl-sn-glycero-3-phosphoethanolamine + H2O <=> 1-Alkenyl-2-acylglycerol + Ethanolamine phosphate (R07381, EC 3.1.4.3). Catalysed by phospholipase C: JFN94_05670, JFN94_15125, JFN94_16120, JFN94_16365, JFN94_17720, JFN94_19705, JFN94_24405, JFN94_25715.
* Phenylpropanoate <=> cis-3-(Carboxy-ethyl)-3,5-cyclo-hexadiene-1,2-diol. Phenylpropanoate + Oxygen + NADH + H+ <=> cis-3-(Carboxy-ethyl)-3,5-cyclo-hexadiene-1,2-diol + NAD+ (R06782, EC 1.14.12.19). Catalysed by 3-phenylpropionate/trans-cinnamate dioxygenase ferredoxin reductase component: JFN94_26740; 3-phenylpropionate/trans-cinnamate dioxygenase ferredoxin component: JFN94_13755.
* cis-3-(Carboxy-ethyl)-3,5-cyclo-hexadiene-1,2-diol <=> 3-(2,3-Dihydroxyphenyl)propanoate. cis-3-(Carboxy-ethyl)-3,5-cyclo-hexadiene-1,2-diol + NAD+ <=> 3-(2,3-Dihydroxyphenyl)propanoate + NADH + H+ (R06784, EC 1.3.1.87). Catalysed by 2,3-dihydroxy-2,3-dihydrophenylpropionate dehydrogenase: hcaB.
* 5-Hydroxyindoleacetaldehyde <=> 5-Hydroxyindoleacetate. 5-Hydroxyindoleacetaldehyde + NAD+ + H2O <=> 5-Hydroxyindoleacetate + H+ + NADH (R04903, EC 1.2.1.3). Catalysed by aldehyde dehydrogenase (NAD+): JFN94_08895, JFN94_12445, JFN94_19945, JFN94_28570.
* L-Selenocystathionine <=> Selenohomocysteine. L-Selenocystathionine + H2O <=> Selenohomocysteine + Ammonia + Pyruvate (R04941, EC 4.4.1.13). Catalysed by cysteine-S-conjugate beta-lyase: JFN94_08965, metC.
* Selenohomocysteine <=> L-Selenomethionine. Selenohomocysteine + 5-Methyltetrahydropteroyltri-L-glutamate <=> L-Selenomethionine + Tetrahydropteroyltri-L-glutamate (R09365, EC 2.1.1.14). Catalysed by 5-methyltetrahydropteroyltriglutamate--homocysteine methyltransferase: metE.
* L-Selenomethionine <=> Selenomethionyl-tRNA(Met). ATP + L-Selenomethionine + tRNA(Met) <=> AMP + Diphosphate + Selenomethionyl-tRNA(Met) (R04773, EC 6.1.1.10). Catalysed by methionyl-tRNA synthetase: metG (JFN94_12530).
* Guanosine 3'-phosphate <=> Guanosine. Guanosine 3'-phosphate + H2O <=> Guanosine + Orthophosphate (R02148, EC 3.1.3.6). Catalysed by 5'/3'-nucleotidase: surE.
* trans-3-Chloroacrylic acid <=> trans-3-Chloroallyl aldehyde. trans-3-Chloroallyl aldehyde + H2O <=> trans-3-Chloroacrylic acid + 2 H+ (R05237, EC 1.2.1.3). Catalysed by aldehyde dehydrogenase (NAD+): JFN94_08895, JFN94_12445, JFN94_19945, JFN94_28570.
* cis-3-Chloroacrylic acid <=> cis-3-Chloroallyl aldehyde. cis-3-Chloroallyl aldehyde + H2O <=> cis-3-Chloroacrylic acid + 2 H+ (R05238, EC 1.2.1.3). Catalysed by aldehyde dehydrogenase (NAD+): JFN94_08895, JFN94_12445, JFN94_19945, JFN94_28570.
* Chloroacetic acid <=> Chloroacetaldehyde. Chloroacetaldehyde + NAD+ + H2O <=> Chloroacetic acid + NADH + H+ (R05286, EC 1.2.1.3). Catalysed by aldehyde dehydrogenase (NAD+): JFN94_08895, JFN94_12445, JFN94_19945, JFN94_28570.
* Chloroacetic acid <=> Glycolate. Chloroacetic acid + H2O <=> Glycolate + Hydrochloric acid (R05287, EC 3.8.1.2). Catalysed by 2-haloacid dehalogenase: JFN94_02280, JFN94_10330, JFN94_23015.
* Adipyl-CoA <=> 5-Carboxy-2-pentenoyl-CoA. Adipyl-CoA + FAD <=> 5-Carboxy-2-pentenoyl-CoA + FADH2 (R06943, EC 1.3.99.-). Catalysed by acyl-CoA dehydrogenase: JFN94_18830.
* 2-Chloromaleylacetate <=> 2-Maleylacetate. 2-Chloromaleylacetate + NADH <=> 2-Maleylacetate + NAD+ + Cl- (R05355, EC 1.3.1.32). Catalysed by maleylacetate reductase: JFN94_19950, JFN94_21715.
* cis-2-Chloro-4-carboxymethylenebut-2-en-1,4-olide <=> 2-Chloromaleylacetate. cis-2-Chloro-4-carboxymethylenebut-2-en-1,4-olide + H2O <=> 2-Chloromaleylacetate (R05511, EC 3.1.1.45). Catalysed by carboxymethylenebutenolidase: JFN94_00940.
* D-Galactarate <=> 5-Dehydro-4-deoxy-D-glucarate. D-Galactarate <=> 5-Dehydro-4-deoxy-D-glucarate + H2O (R05608, EC 4.2.1.42). Catalysed by galactarate dehydratase: garD (JFN94_16930).
* Cobalt-precorrin 3 <=> Cobalt-precorrin 4. Cobalt-precorrin 3 + S-Adenosyl-L-methionine <=> Cobalt-precorrin 4 + S-Adenosyl-L-homocysteine (R05809, EC 2.1.1.131). Catalysed by cobalt-precorrin 5A hydrolase / cobalt-factor III methyltransferase / precorrin-3B C17-methyltransferase: cobJ.
* L-Allothreonine <=> Glycine. L-Allothreonine <=> Glycine + Acetaldehyde (R06171, EC 4.1.2.48). Catalysed by threonine aldolase: ltaE.
* 4-Fluorocatechol <=> 3-Fluoro-cis,cis-muconate. 4-Fluorocatechol + Oxygen <=> 3-Fluoro-cis,cis-muconate (R08115, EC 1.13.11.1). Catalysed by catechol 1,2-dioxygenase: catA.
* 4-Fluoromuconolactone <=> 2-Maleylacetate. 4-Fluoromuconolactone + H2O <=> 2-Maleylacetate + Hydrofluoric acid (R08121, EC 3.1.1.45). Catalysed by carboxymethylenebutenolidase: JFN94_00940.
* FADH2 <=> FAD. FADH2 + NAD+ <=> FAD + NADH + H+ (R09748, EC 1.5.1.36). Catalysed by flavin reductase (NADH): hpaC.
* Reduced riboflavin <=> Riboflavin. Reduced riboflavin + NAD+ <=> Riboflavin + NADH + H+ (R09750, EC 1.5.1.36). Catalysed by flavin reductase (NADH): hpaC.
* Linamarin <=> Acetone cyanohydrin. Linamarin + H2O <=> Acetone cyanohydrin + beta-D-Glucose (R10040, EC 3.2.1.21). Catalysed by beta-glucosidase: JFN94_17245, JFN94_23785.
* (S)-2-Aminobutanoate <=> gamma-L-Glutamyl-L-2-aminobutyrate. ATP + L-Glutamate + (S)-2-Aminobutanoate <=> ADP + Orthophosphate + gamma-L-Glutamyl-L-2-aminobutyrate (R10993, EC 6.3.2.2). Catalysed by glutamate---cysteine ligase: gshA, JFN94_16140.
* gamma-L-Glutamyl-L-2-aminobutyrate <=> Ophthalmate. ATP + gamma-L-Glutamyl-L-2-aminobutyrate + Glycine <=> ADP + Orthophosphate + Ophthalmate (R10994, EC 6.3.2.3). Catalysed by glutathione synthase: gshB.
* Acyl-[acyl-carrier protein] <=> Acyl phosphate. Acyl-[acyl-carrier protein] + Orthophosphate <=> Acyl phosphate + Acyl-carrier protein (R12240, EC 2.3.1.274). Catalysed by phosphate acyltransferase: plsX (JFN94_05425).
* Daidzin <=> Daidzein. Daidzin + H2O <=> Daidzein + beta-D-Glucose (R13051, EC 3.2.1.21). Catalysed by beta-glucosidase: JFN94_17245, JFN94_23785.
* Acyl-[acyl-carrier protein] + Malonyl-[acyl-carrier protein] <=> 3-Oxoacyl-[acyl-carrier protein] + CO2 + Acyl-carrier protein (R02768, EC 2.3.1.179). Catalysed by 3-oxoacyl-[acyl-carrier-protein] synthase II: fabF.

[Other genes on the map]
* petA (JFN94_01835): ubiquinol-cytochrome c reductase iron-sulfur subunit [K00411; EC 7.1.1.8]
* petA (JFN94_25275): ubiquinol-cytochrome c reductase iron-sulfur subunit [K00411; EC 7.1.1.8]
* cydX (JFN94_08725): cytochrome bd-I ubiquinol oxidase subunit X [K00424; EC 7.1.1.7]
* cydX (JFN94_14470): cytochrome bd-I ubiquinol oxidase subunit X [K00424; EC 7.1.1.7]
* atpB (JFN94_00475): F0F1 ATP synthase subunit A [K02108]
* atpE (JFN94_00480): F-type H+-transporting ATPase subunit c [K02110]
* atpD (JFN94_00505): F-type H+/Na+-transporting ATPase subunit beta [K02112; EC 7.1.2.2, 7.2.2.1]
* atpG (JFN94_00500): F-type H+-transporting ATPase subunit gamma [K02115]
* JFN94_14585: cytochrome c oxidase assembly protein [K02258]
* ctaD (JFN94_14595): cytochrome c oxidase subunit I [K02274; EC 7.1.1.9]
* coxB (JFN94_14600): cytochrome c oxidase subunit II [K02275; EC 7.1.1.9]
* cyoC (JFN94_10435): cytochrome o ubiquinol oxidase subunit III [K02299]
* cyoD (JFN94_10430): cytochrome o ubiquinol oxidase subunit IV [K02300]
* waaC (JFN94_04305): lipopolysaccharide heptosyltransferase I [K02841; EC 2.4.99.23]
* waaC (JFN94_04720): lipopolysaccharide heptosyltransferase I [K02841; EC 2.4.99.23]
* waaF (JFN94_13505): lipopolysaccharide heptosyltransferase II [K02843; EC 2.4.99.24]
* JFN94_02495: penicillin-binding protein 2 [K03587; EC 3.4.16.4]
* mtgA (JFN94_02790): peptidoglycan glycosyltransferase [K03814; EC 2.4.99.28]
* pbpC (JFN94_26700): penicillin-binding protein 1C [K05367; EC 2.4.99.28]
* pbpC (JFN94_29710): penicillin-binding protein 1C [K05367; EC 2.4.99.28]
* mrdA (JFN94_15925): penicillin-binding protein 2 [K05515; EC 3.4.16.4]
* dacB (JFN94_13435): serine-type D-Ala-D-Ala carboxypeptidase/endopeptidase (penicillin-binding protein 4) [K07259; EC 3.4.16.4, 3.4.21.-]
* JFN94_01015: c-type cytochrome [K08738]
* JFN94_12680: c-type cytochrome [K08738]
* JFN94_19810: peptidase C45 [K19200]

[Modules complete in this genome]
* Valine/isoleucine biosynthesis, pyruvate => valine / 2-oxobutanoate => isoleucine (M00019)
* Serine biosynthesis, glycerate-3P => serine (M00020)
* Shikimate pathway, phosphoenolpyruvate + erythrose-4P => chorismate (M00022)
* Tryptophan biosynthesis, chorismate => tryptophan (M00023)
* Phenylalanine biosynthesis, chorismate => phenylpyruvate => phenylalanine (M00024)
* Tyrosine biosynthesis, chorismate => HPP => tyrosine (M00025)
* Riboflavin biosynthesis, plants and bacteria, GTP => riboflavin/FMN/FAD (M00125)
* Histidine biosynthesis, PRPP => histidine (M00026)
* Ornithine biosynthesis, glutamate => ornithine (M00028)
* De novo purine biosynthesis, PRPP + glutamine => IMP (M00048)
* Adenine ribonucleotide biosynthesis, IMP => ADP,ATP (M00049)
* Leucine degradation, leucine => acetoacetate + acetyl-CoA (M00036)
* beta-Oxidation, acyl-CoA synthesis (M00086)
* CMP-KDO biosynthesis, ribulose-5P => CMP-KDO (M00063)
* ADP-LDmanHep biosynthesis, sedoheptulose-7P => ADP-LDmanHep (M00064)
* Histidine degradation, histidine => N-formiminoglutamate => glutamate (M00045)
* NADH:quinone oxidoreductase, prokaryotes (M00144)
* Succinate dehydrogenase, prokaryotes (M00149)
* Citrate cycle, first carbon oxidation, oxaloacetate => 2-oxoglutarate (M00010)
* Citrate cycle, second carbon oxidation, 2-oxoglutarate => oxaloacetate (M00011)
* Glyoxylate cycle (M00012)
* Glycolysis, core module involving three-carbon compounds (M00002)
* Gluconeogenesis, oxaloacetate => fructose-6P (M00003)
* Pentose phosphate pathway (Pentose phosphate cycle) (M00004)
* Pentose phosphate pathway, oxidative phase, glucose-6P => ribulose-5P (M00006)
* NAD biosynthesis, aspartate => quinolinate => NAD (M00115)
* Ubiquinone biosynthesis, prokaryotes, chorismate (+ polyprenyl-PP) => ubiquinol (M00117)
* Glutathione biosynthesis, glutamate => glutathione (M00118)
* Pantothenate biosynthesis, valine/L-aspartate => pantothenate (M00119)
* Pentose phosphate pathway, non-oxidative phase, fructose-6P => ribose-5P (M00007)
* Entner-Doudoroff pathway, glucose-6P => glyceraldehyde-3P + pyruvate (M00008)
* Lysine biosynthesis, succinyl-DAP pathway, aspartate => lysine (M00016)
* Coenzyme A biosynthesis, pantothenate => CoA (M00120)
* Heme biosynthesis, plants and bacteria, glutamate => heme (M00121)
* Cobalamin biosynthesis, cobyrinate a,c-diamide => cobalamin (M00122)
* Biotin biosynthesis, pimeloyl-ACP/CoA => biotin (M00123)
* Assimilatory sulfate reduction, sulfate => H2S (M00176)
* Benzoate degradation, cyclohexanecarboxylic acid =>pimeloyl-CoA (M00540)
* Trans-cinnamate degradation, trans-cinnamate => acetyl-CoA (M00545)
* Purine degradation, xanthine => urea (M00546)
* Cytochrome bc1 complex respiratory unit (M00151)
* Cytochrome c oxidase, prokaryotes (M00155)
* UDP-Glc biosynthesis, Glc => UDP-Glc (M00549)
* Galactonate degradation, De Ley-Doudoroff pathway, galactonate => glycerate-3P (M00552)
* Glycine cleavage system (M00621)
* Cytochrome o ubiquinol oxidase (M00417)
* Nicotinate degradation, nicotinate => fumarate (M00622)
* Catechol ortho-cleavage, catechol => 3-oxoadipate (M00568)
* Isoleucine biosynthesis, threonine => 2-oxobutanoate => isoleucine (M00570)
* F-type ATPase, prokaryotes and chloroplasts (M00157)
* Leucine biosynthesis, 2-oxoisovalerate => 2-oxoisocaproate (M00432)
* Fatty acid biosynthesis, elongation (M00083)
* Pyruvate oxidation, pyruvate => acetyl-CoA (M00307)
* beta-Oxidation (M00087)
* Phosphatidylcholine (PC) biosynthesis, PE => PC (M00091)
* Phosphatidylethanolamine (PE) biosynthesis, PA => PS => PE (M00093)
* Arginine biosynthesis, ornithine => arginine (M00844)
* dTDP-L-Rha biosynthesis, Glc-1P => dTDP-L-Rha (M00793)
* Arginine succinyltransferase pathway, arginine => glutamate (M00879)
* Lipoic acid biosynthesis, plants and bacteria, octanoyl-ACP => dihydrolipoyl-E2/H (M00881)
* Pyrimidine deoxyribonucleotide biosynthesis, UDP => dTTP (M00938)
* Proline degradation, proline => glutamate (M00970)
* Guanine ribonucleotide degradation, GMP => Urate (M00959)
* UDP-GlcNAc biosynthesis, prokaryotes, Fru-6P => UDP-GlcNAc (M00909)
* Adenine ribonucleotide degradation, AMP => Urate (M00958)
* UDP-MurNAc biosynthesis, Fru-6P => UDP-MurNAc (M00995)
* PreQ1 biosynthesis, GTP => 7-Aminomethyl-7-deazaguanine (M00988)
* UDP-Xyl/L-Ara biosynthesis, UDP-Glc => UDP-Xyl => UDP-L-Ala (M00997)
* UDP-MurNAc biosynthesis, anhMurNAc => UDP-MurNAc (M00996)
* Methylcitrate cycle (M00982)
* GDP-Man biosynthesis, Fru-6P => GDP-Man (M01000)
* GDP-6-deoxy-Tal biosynthesis, GDP-Man => GDP-6-deoxy-Tal (M01019)
